Streptomycin biosynthesis in Schleiferilactobacillus harbinensis
Subsystem of Lactobacillus harbinensis strain BM-LH14723 (Tjmoutinho/Lactobacillus), a genome-scale metabolic model of Schleiferilactobacillus harbinensis. It holds 4 reactions and 5 genes.
The model file names no subsystems; reactions are grouped by the subsystem or pathway that their identifiers have in BiGG, VMH, KEGG or MetaCyc, so a group may be only a fragment of its pathway.

1. dTDPglucose 4,6-hydro-lyase, EC 4.2.1.46
   dTDPglucose → H2O + dTDP-4-oxo-6-deoxy-D-glucose  (cytosol)
   Genes: 304207_._4_._peg_._2017

2. 1D-myo-Inositol 3-phosphate phosphohydrolase, EC 3.1.3.25
   H2O + Inositol 3-phosphate → Phosphate + L-Inositol  (cytosol)
   Genes: 304207_._4_._peg_._912

3. ATP:streptomycin 6-phosphotransferase, EC 2.7.1.72
   ATP + Streptomycin ⇌ ADP + Streptomycin 6-phosphate  (cytosol)
   Genes: 304207_._4_._peg_._1503 or 304207_._4_._peg_._2146

4. ATP:D-glucose 6-phosphotransferase, EC 2.7.1.1, 2.7.1.2
   ATP + D-Glucose ⇌ ADP + H+ + D-glucose-6-phosphate  (cytosol)
   Genes: 304207_._4_._peg_._859